Metabolic pathways - Enterobacter lignolyticus SCF1 (part 2 of 10)
KEGG pathway esc01100
Organism: Enterobacter lignolyticus SCF1 (Prokaryotes > Bacteria > Enterobacteria > Pluralibacter)
Projected from a reference pathway through KEGG orthologs, so not all of it need apply to this organism.

## De novo purine biosynthesis, PRPP + glutamine => IMP (module M00048, complete in this genome)
8. 1-(5-Phospho-D-ribosyl)-5-amino-4-imidazolecarboxylate <=> 1-(5'-Phosphoribosyl)-5-amino-4-(N-succinocarboxamide)-imidazole. ATP + 1-(5-Phospho-D-ribosyl)-5-amino-4-imidazolecarboxylate + L-Aspartate <=> ADP + Orthophosphate + 1-(5'-Phosphoribosyl)-5-amino-4-(N-succinocarboxamide)-imidazole (R04591, EC 6.3.2.6). Catalysed by phosphoribosylaminoimidazole-succinocarboxamide synthase: Entcl_1292.
9. 1-(5'-Phosphoribosyl)-5-amino-4-(N-succinocarboxamide)-imidazole <=> 1-(5'-Phosphoribosyl)-5-amino-4-imidazolecarboxamide. 1-(5'-Phosphoribosyl)-5-amino-4-(N-succinocarboxamide)-imidazole <=> Fumarate + 1-(5'-Phosphoribosyl)-5-amino-4-imidazolecarboxamide (R04559, EC 4.3.2.2). Catalysed by adenylosuccinate lyase: Entcl_2663.
10. 1-(5'-Phosphoribosyl)-5-amino-4-imidazolecarboxamide <=> 1-(5'-Phosphoribosyl)-5-formamido-4-imidazolecarboxamide. 10-Formyltetrahydrofolate + 1-(5'-Phosphoribosyl)-5-amino-4-imidazolecarboxamide <=> Tetrahydrofolate + 1-(5'-Phosphoribosyl)-5-formamido-4-imidazolecarboxamide (R04560, EC 2.1.2.3). Catalysed by phosphoribosylaminoimidazolecarboxamide formyltransferase / IMP cyclohydrolase: Entcl_4153.
11. 1-(5'-Phosphoribosyl)-5-formamido-4-imidazolecarboxamide <=> IMP. IMP + H2O <=> 1-(5'-Phosphoribosyl)-5-formamido-4-imidazolecarboxamide (R01127, EC 3.5.4.10). Catalysed by phosphoribosylaminoimidazolecarboxamide formyltransferase / IMP cyclohydrolase: Entcl_4153.

## Pentose phosphate pathway (Pentose phosphate cycle) (module M00004, complete in this genome)
1. beta-D-Glucose 6-phosphate <=> D-Glucono-1,5-lactone 6-phosphate. beta-D-Glucose 6-phosphate + NADP+ <=> D-Glucono-1,5-lactone 6-phosphate + NADPH + H+ (R02736, EC 1.1.1.363, 1.1.1.49). Catalysed by glucose-6-phosphate 1-dehydrogenase: Entcl_1938. Alternatively: beta-D-Glucose 6-phosphate + NAD+ <=> D-Glucono-1,5-lactone 6-phosphate + NADH + H+ (R10907, EC 1.1.1.363). Catalysed by glucose-6-phosphate 1-dehydrogenase: Entcl_1938.
2. D-Glucono-1,5-lactone 6-phosphate <=> 6-Phospho-D-gluconate. D-Glucono-1,5-lactone 6-phosphate + H2O <=> 6-Phospho-D-gluconate (R02035, EC 3.1.1.31). Catalysed by 6-phosphogluconolactonase: Entcl_3062, Entcl_3920.
3. 6-Phospho-D-gluconate <=> D-Ribulose 5-phosphate. 6-Phospho-D-gluconate + NADP+ <=> D-Ribulose 5-phosphate + CO2 + NADPH + H+ (R01528, EC 1.1.1.44). Catalysed by 6-phosphogluconate dehydrogenase: Entcl_1664. Alternatively: 6-Phospho-D-gluconate + NAD+ <=> D-Ribulose 5-phosphate + CO2 + NADH + H+ (R10221, EC 1.1.1.343). Catalysed by 6-phosphogluconate dehydrogenase: Entcl_1664.
4. D-Ribulose 5-phosphate <=> D-Xylulose 5-phosphate (R01529, EC 5.1.3.1). Catalysed by ribulose-phosphate 3-epimerase: Entcl_0348, Entcl_3469.
5. From the product of step 3: D-Ribulose 5-phosphate <=> D-Ribose 5-phosphate. D-Ribose 5-phosphate <=> D-Ribulose 5-phosphate (R01056, EC 5.3.1.6). Catalysed by ribose 5-phosphate isomerase A: Entcl_0839.
6. D-Ribose 5-phosphate + D-Xylulose 5-phosphate <=> Sedoheptulose 7-phosphate + D-Glyceraldehyde 3-phosphate. Sedoheptulose 7-phosphate + D-Glyceraldehyde 3-phosphate <=> D-Ribose 5-phosphate + D-Xylulose 5-phosphate (R01641, EC 2.2.1.1). Catalysed by transketolase: Entcl_0820, Entcl_1302, Entcl_1430, Entcl_1431, Entcl_2885, Entcl_2886.
7. Sedoheptulose 7-phosphate + D-Glyceraldehyde 3-phosphate <=> D-Erythrose 4-phosphate + D-Fructose 6-phosphate (R08575, EC 2.2.1.2). Catalysed by transaldolase: Entcl_1303, Entcl_3710.
8. D-Erythrose 4-phosphate + D-Xylulose 5-phosphate <=> D-Fructose 6-phosphate + D-Glyceraldehyde 3-phosphate. D-Fructose 6-phosphate + D-Glyceraldehyde 3-phosphate <=> D-Erythrose 4-phosphate + D-Xylulose 5-phosphate (R01067, EC 2.2.1.1). Catalysed by transketolase: Entcl_0820, Entcl_1302, Entcl_1430, Entcl_1431, Entcl_2885, Entcl_2886.
9. D-Fructose 6-phosphate <=> alpha-D-Glucose 6-phosphate. alpha-D-Glucose 6-phosphate <=> D-Fructose 6-phosphate (R13199, EC 5.3.1.9). Catalysed by glucose-6-phosphate isomerase: Entcl_4141; glucose-6-phosphate isomerase, archaeal: Entcl_3693, Entcl_3694.
10. alpha-D-Glucose 6-phosphate <=> beta-D-Glucose 6-phosphate (R02739, EC 5.1.3.15, 5.3.1.9). Catalysed by glucose-6-phosphate 1-epimerase: Entcl_2616; glucose-6-phosphate isomerase: Entcl_4141; glucose-6-phosphate isomerase, archaeal: Entcl_3693, Entcl_3694.

## Valine/isoleucine biosynthesis, pyruvate => valine / 2-oxobutanoate => isoleucine (module M00019, complete in this genome)
1. Pyruvate <=> (S)-2-Acetolactate. (S)-2-Acetolactate + CO2 <=> 2 Pyruvate (R00226, EC 2.2.1.6). Catalysed by acetolactate synthase I/II/III large subunit: Entcl_0028, Entcl_3648, Entcl_4269; acetolactate synthase I/III small subunit: Entcl_0029, Entcl_3647; acetolactate synthase II small subunit: Entcl_4268.
2. (S)-2-Acetolactate <=> 3-Hydroxy-3-methyl-2-oxobutanoic acid (R05071, EC 1.1.1.86). Catalysed by ketol-acid reductoisomerase: Entcl_4255.
3. 3-Hydroxy-3-methyl-2-oxobutanoic acid => (R)-2,3-Dihydroxy-3-methylbutanoate. (R)-2,3-Dihydroxy-3-methylbutanoate + NADP+ <=> 3-Hydroxy-3-methyl-2-oxobutanoic acid + NADPH + H+ (R04440, EC 1.1.1.86). Catalysed by ketol-acid reductoisomerase: Entcl_4255.
Alternative to steps 2-3: (S)-2-Acetolactate => (R)-2,3-Dihydroxy-3-methylbutanoate. (R)-2,3-Dihydroxy-3-methylbutanoate + NADP+ <=> (S)-2-Acetolactate + NADPH + H+ (R04439, EC 1.1.1.86). Catalysed by ketol-acid reductoisomerase: Entcl_4255.
4. (R)-2,3-Dihydroxy-3-methylbutanoate <=> 3-Methyl-2-oxobutanoic acid. (R)-2,3-Dihydroxy-3-methylbutanoate <=> 3-Methyl-2-oxobutanoic acid + H2O (R04441, EC 4.2.1.9). Catalysed by dihydroxy-acid dehydratase: Entcl_4266.
5. 3-Methyl-2-oxobutanoic acid <=> L-Valine. L-Valine + 2-Oxoglutarate <=> 3-Methyl-2-oxobutanoic acid + L-Glutamate (R01214, EC 2.6.1.42). Catalysed by branched-chain amino acid aminotransferase: Entcl_4267.
6. New starting compound: 2-Oxobutanoate <=> (S)-2-Aceto-2-hydroxybutanoate. Pyruvate + 2-Oxobutanoate <=> (S)-2-Aceto-2-hydroxybutanoate + CO2 (R08648, EC 2.2.1.6). Catalysed by acetolactate synthase I/II/III large subunit: Entcl_0028, Entcl_3648, Entcl_4269; acetolactate synthase I/III small subunit: Entcl_0029, Entcl_3647; acetolactate synthase II small subunit: Entcl_4268.
7. (S)-2-Aceto-2-hydroxybutanoate <=> (R)-3-Hydroxy-3-methyl-2-oxopentanoate (R05069, EC 1.1.1.86). Catalysed by ketol-acid reductoisomerase: Entcl_4255.
8. (R)-3-Hydroxy-3-methyl-2-oxopentanoate => (R)-2,3-Dihydroxy-3-methylpentanoate. (R)-2,3-Dihydroxy-3-methylpentanoate + NADP+ <=> (R)-3-Hydroxy-3-methyl-2-oxopentanoate + NADPH + H+ (R05068, EC 1.1.1.86). Catalysed by ketol-acid reductoisomerase: Entcl_4255.
9. (R)-2,3-Dihydroxy-3-methylpentanoate <=> (S)-3-Methyl-2-oxopentanoic acid. (R)-2,3-Dihydroxy-3-methylpentanoate <=> (S)-3-Methyl-2-oxopentanoic acid + H2O (R05070, EC 4.2.1.9). Catalysed by dihydroxy-acid dehydratase: Entcl_4266.
10. (S)-3-Methyl-2-oxopentanoic acid <=> L-Isoleucine. L-Isoleucine + 2-Oxoglutarate <=> (S)-3-Methyl-2-oxopentanoic acid + L-Glutamate (R02199, EC 2.6.1.42). Catalysed by branched-chain amino acid aminotransferase: Entcl_4267.

## Methionine salvage pathway (module M00034, complete in this genome)
1. L-Methionine <=> S-Adenosyl-L-methionine. Orthophosphate + Diphosphate + S-Adenosyl-L-methionine <=> ATP + L-Methionine + H2O (R00177, EC 2.5.1.6). Catalysed by S-adenosylmethionine synthetase: Entcl_0814.
2. S-Adenosyl-L-methionine <=> S-Adenosylmethioninamine. S-Adenosyl-L-methionine + H+ <=> S-Adenosylmethioninamine + CO2 (R00178, EC 4.1.1.50). Catalysed by S-adenosylmethionine decarboxylase: Entcl_3606.
3. S-Adenosylmethioninamine <=> 5'-Methylthioadenosine. S-Adenosylmethioninamine + Putrescine <=> 5'-Methylthioadenosine + Spermidine (R01920, EC 2.5.1.16). Catalysed by spermidine synthase: Entcl_3605.
4. 5'-Methylthioadenosine <=> 5-Methylthio-D-ribose. 5'-Methylthioadenosine + H2O <=> Adenine + 5-Methylthio-D-ribose (R01401, EC 3.2.2.9). Catalysed by adenosylhomocysteine nucleosidase: Entcl_3575.
5. 5-Methylthio-D-ribose <=> S-Methyl-5-thio-D-ribose 1-phosphate. ATP + 5-Methylthio-D-ribose <=> ADP + S-Methyl-5-thio-D-ribose 1-phosphate (R04143, EC 2.7.1.100). Catalysed by 5-methylthioribose kinase: Entcl_3193.
Alternative to steps 4-5: 5'-Methylthioadenosine <=> S-Methyl-5-thio-D-ribose 1-phosphate. 5'-Methylthioadenosine + Orthophosphate <=> Adenine + S-Methyl-5-thio-D-ribose 1-phosphate (R01402, EC 2.4.2.28). Catalysed by purine-nucleoside/S-methyl-5'-thioadenosine phosphorylase / adenosine deaminase: Entcl_1157, Entcl_2142.
6. S-Methyl-5-thio-D-ribose 1-phosphate <=> S-Methyl-5-thio-D-ribulose 1-phosphate (R04420, EC 5.3.1.23). Catalysed by methylthioribose-1-phosphate isomerase: Entcl_3192.
7. S-Methyl-5-thio-D-ribulose 1-phosphate <=> 2,3-Diketo-5-methylthiopentyl-1-phosphate. S-Methyl-5-thio-D-ribulose 1-phosphate <=> 2,3-Diketo-5-methylthiopentyl-1-phosphate + H2O (R07392, EC 4.2.1.109). Catalysed by methylthioribulose-1-phosphate dehydratase: Entcl_3187.
8. 2,3-Diketo-5-methylthiopentyl-1-phosphate <=> 2-Hydroxy-3-keto-5-methylthiopentenyl-1-phosphate. Reaction R07393. No gene is listed for this step.
9. 2-Hydroxy-3-keto-5-methylthiopentenyl-1-phosphate <=> 1,2-Dihydroxy-5-(methylthio)pent-1-en-3-one. Reaction R07394. No gene is listed for this step.
Alternative to steps 8-9: 2,3-Diketo-5-methylthiopentyl-1-phosphate <=> 1,2-Dihydroxy-5-(methylthio)pent-1-en-3-one. 2,3-Diketo-5-methylthiopentyl-1-phosphate + H2O <=> 1,2-Dihydroxy-5-(methylthio)pent-1-en-3-one + Orthophosphate (R07395, EC 3.1.3.77). Catalysed by enolase-phosphatase E1: Entcl_3188.
10. 1,2-Dihydroxy-5-(methylthio)pent-1-en-3-one <=> 4-Methylthio-2-oxobutanoic acid. 1,2-Dihydroxy-5-(methylthio)pent-1-en-3-one + Oxygen <=> 4-Methylthio-2-oxobutanoic acid + Formate (R07364, EC 1.13.11.54). Catalysed by 1,2-dihydroxy-3-keto-5-methylthiopentene dioxygenase: Entcl_3189.
11. 4-Methylthio-2-oxobutanoic acid <=> L-Methionine. 4-Methylthio-2-oxobutanoic acid + L-Glutamate <=> L-Methionine + 2-Oxoglutarate (R07396, EC 2.6.1.57). Catalysed by aromatic-amino-acid transaminase: Entcl_4116.

## Heme biosynthesis, plants and bacteria, glutamate => heme (module M00121, complete in this genome)
1. L-Glutamate <=> L-Glutamyl-tRNA(Glu). tRNA(Glu) + L-Glutamate + ATP <=> L-Glutamyl-tRNA(Glu) + Diphosphate + AMP (R05578, EC 6.1.1.17). Catalysed by glutamyl-tRNA synthetase: Entcl_1348.
2. L-Glutamyl-tRNA(Glu) <=> (S)-4-Amino-5-oxopentanoate. L-Glutamyl-tRNA(Glu) + NADPH + H+ <=> (S)-4-Amino-5-oxopentanoate + tRNA(Glu) + NADP+ (R04109, EC 1.2.1.70). Catalysed by glutamyl-tRNA reductase: Entcl_2045.
3. (S)-4-Amino-5-oxopentanoate <=> 5-Aminolevulinate. 5-Aminolevulinate <=> (S)-4-Amino-5-oxopentanoate (R02272, EC 5.4.3.8). Catalysed by glutamate-1-semialdehyde 2,1-aminomutase: Entcl_3580.
4. 5-Aminolevulinate <=> Porphobilinogen. 2 5-Aminolevulinate <=> Porphobilinogen + 2 H2O (R00036, EC 4.2.1.24). Catalysed by porphobilinogen synthase: Entcl_3441.
5. Porphobilinogen <=> Hydroxymethylbilane. 4 Porphobilinogen + H2O <=> Hydroxymethylbilane + 4 Ammonia (R00084, EC 2.5.1.61). Catalysed by hydroxymethylbilane synthase: Entcl_4230.
6. Hydroxymethylbilane <=> Uroporphyrinogen III. Hydroxymethylbilane <=> Uroporphyrinogen III + H2O (R03165, EC 4.2.1.75). Catalysed by uroporphyrinogen-III synthase: Entcl_4231.
7. Uroporphyrinogen III <=> Coproporphyrinogen III. Uroporphyrinogen III <=> Coproporphyrinogen III + 4 CO2 (R03197, EC 4.1.1.37). Catalysed by uroporphyrinogen decarboxylase: Entcl_4162.
8. Coproporphyrinogen III <=> Protoporphyrinogen IX. Coproporphyrinogen III + Oxygen <=> Protoporphyrinogen IX + 2 CO2 + 2 H2O (R03220, EC 1.3.3.3). Catalysed by coproporphyrinogen III oxidase: Entcl_1322. Alternatively: Coproporphyrinogen III + 2 S-Adenosyl-L-methionine <=> Protoporphyrinogen IX + 2 CO2 + 2 L-Methionine + 2 5'-Deoxyadenosine (R06895, EC 1.3.98.3). Catalysed by oxygen-independent coproporphyrinogen III oxidase: Entcl_4388.
9. Protoporphyrinogen IX <=> Protoporphyrin. Protoporphyrinogen IX + 3 Quinone <=> Protoporphyrin + 3 Hydroquinone (R09489, EC 1.3.5.3). Catalysed by menaquinone-dependent protoporphyrinogen oxidase: Entcl_4188.
10. Protoporphyrin <=> Heme. Protoporphyrin + Fe2+ <=> Heme + 2 H+ (R00310, EC 4.98.1.1). Catalysed by protoporphyrin/coproporphyrin ferrochelatase: Entcl_3315.

## Histidine biosynthesis, PRPP => histidine (module M00026, complete in this genome)
1. 5-Phospho-alpha-D-ribose 1-diphosphate <=> 1-(5-Phospho-D-ribosyl)-ATP. 1-(5-Phospho-D-ribosyl)-ATP + Diphosphate <=> ATP + 5-Phospho-alpha-D-ribose 1-diphosphate (R01071, EC 2.4.2.17). Catalysed by ATP phosphoribosyltransferase: Entcl_1674.
2. 1-(5-Phospho-D-ribosyl)-ATP <=> Phosphoribosyl-AMP. 1-(5-Phospho-D-ribosyl)-ATP + H2O <=> Phosphoribosyl-AMP + Diphosphate (R04035, EC 3.6.1.31). Catalysed by phosphoribosyl-AMP cyclohydrolase / phosphoribosyl-ATP pyrophosphohydrolase: Entcl_1667.
3. Phosphoribosyl-AMP <=> 5-(5-Phospho-D-ribosylaminoformimino)-1-(5-phosphoribosyl)-imidazole-4-carboxamide. Phosphoribosyl-AMP + H2O <=> 5-(5-Phospho-D-ribosylaminoformimino)-1-(5-phosphoribosyl)-imidazole-4-carboxamide (R04037, EC 3.5.4.19). Catalysed by phosphoribosyl-AMP cyclohydrolase / phosphoribosyl-ATP pyrophosphohydrolase: Entcl_1667.
4. 5-(5-Phospho-D-ribosylaminoformimino)-1-(5-phosphoribosyl)-imidazole-4-carboxamide <=> N-(5'-Phospho-D-1'-ribulosylformimino)-5-amino-1-(5''-phospho-D-ribosyl)-4-imidazolecarboxamide (R04640, EC 5.3.1.16). Catalysed by phosphoribosylformimino-5-aminoimidazole carboxamide ribotide isomerase: Entcl_1669.
5. N-(5'-Phospho-D-1'-ribulosylformimino)-5-amino-1-(5''-phospho-D-ribosyl)-4-imidazolecarboxamide <=> D-erythro-1-(Imidazol-4-yl)glycerol 3-phosphate. N-(5'-Phospho-D-1'-ribulosylformimino)-5-amino-1-(5''-phospho-D-ribosyl)-4-imidazolecarboxamide + L-Glutamine <=> D-erythro-1-(Imidazol-4-yl)glycerol 3-phosphate + 1-(5'-Phosphoribosyl)-5-amino-4-imidazolecarboxamide + L-Glutamate (R04558, EC 4.3.2.10). Catalysed by imidazole glycerol-phosphate synthase subunit HisF: Entcl_1668; imidazole glycerol-phosphate synthase subunit HisH: Entcl_1670.
6. D-erythro-1-(Imidazol-4-yl)glycerol 3-phosphate <=> 3-(Imidazol-4-yl)-2-oxopropyl phosphate. D-erythro-1-(Imidazol-4-yl)glycerol 3-phosphate <=> 3-(Imidazol-4-yl)-2-oxopropyl phosphate + H2O (R03457, EC 4.2.1.19). Catalysed by imidazoleglycerol-phosphate dehydratase / histidinol-phosphatase: Entcl_1671.
7. 3-(Imidazol-4-yl)-2-oxopropyl phosphate <=> L-Histidinol phosphate. L-Histidinol phosphate + 2-Oxoglutarate <=> 3-(Imidazol-4-yl)-2-oxopropyl phosphate + L-Glutamate (R03243, EC 2.6.1.9). Catalysed by histidinol-phosphate aminotransferase: Entcl_1672.
8. L-Histidinol phosphate <=> L-Histidinol. L-Histidinol phosphate + H2O <=> L-Histidinol + Orthophosphate (R03013, EC 3.1.3.15). Catalysed by imidazoleglycerol-phosphate dehydratase / histidinol-phosphatase: Entcl_1671.
9. L-Histidinol <=> L-Histidinal. L-Histidinol + NAD+ <=> L-Histidinal + NADH + H+ (R03012, EC 1.1.1.23). Catalysed by histidinol dehydrogenase: Entcl_1673.
10. L-Histidinal <=> L-Histidine. L-Histidinal + H2O + NAD+ <=> L-Histidine + NADH + H+ (R01163, EC 1.1.1.23). Catalysed by histidinol dehydrogenase: Entcl_1673.

## Glycolysis (Embden-Meyerhof pathway), glucose => pyruvate (module M00001, complete in this genome)
1. alpha-D-Glucose <=> alpha-D-Glucose 6-phosphate. ATP + alpha-D-Glucose <=> ADP + alpha-D-Glucose 6-phosphate (R01786, EC 2.7.1.2). Catalysed by glucokinase: Entcl_1357.
2. alpha-D-Glucose 6-phosphate <=> D-Fructose 6-phosphate. Reaction R13199 (Entcl_4141, Entcl_3693, Entcl_3694), as in step 9 of module M00004.
3. D-Fructose 6-phosphate <=> D-Fructose 1,6-bisphosphate. ATP + D-Fructose 6-phosphate <=> ADP + D-Fructose 1,6-bisphosphate (R00756, EC 2.7.1.11). Catalysed by 6-phosphofructokinase 1: Entcl_4346; 6-phosphofructokinase 2: Entcl_2086.
4. D-Fructose 1,6-bisphosphate <=> Glycerone phosphate + D-Glyceraldehyde 3-phosphate (R01068, EC 4.1.2.13). Catalysed by fructose-bisphosphate aldolase, class II: Entcl_0829, Entcl_4084; fructose-bisphosphate aldolase, class I: Entcl_1601.
5. Glycerone phosphate <=> D-Glyceraldehyde 3-phosphate. D-Glyceraldehyde 3-phosphate <=> Glycerone phosphate (R01015, EC 5.3.1.1). Catalysed by triosephosphate isomerase (TIM): Entcl_0092.
6. D-Glyceraldehyde 3-phosphate <=> 3-Phospho-D-glyceroyl phosphate. D-Glyceraldehyde 3-phosphate + Orthophosphate + NAD+ <=> 3-Phospho-D-glyceroyl phosphate + NADH + H+ (R01061, EC 1.2.1.12). Catalysed by glyceraldehyde 3-phosphate dehydrogenase (phosphorylating): Entcl_2022, Entcl_2214, Entcl_2615.
7. 3-Phospho-D-glyceroyl phosphate <=> 3-Phospho-D-glycerate. ATP + 3-Phospho-D-glycerate <=> ADP + 3-Phospho-D-glyceroyl phosphate (R01512, EC 2.7.2.3). Catalysed by phosphoglycerate kinase: Entcl_0828.
8. 3-Phospho-D-glycerate <=> 2-Phospho-D-glycerate. 2-Phospho-D-glycerate <=> 3-Phospho-D-glycerate (R01518, EC 5.4.2.11, 5.4.2.12). Catalysed by 2,3-bisphosphoglycerate-dependent phosphoglycerate mutase: Entcl_3075; 2,3-bisphosphoglycerate-independent phosphoglycerate mutase: Entcl_0131; 2,3-bisphosphoglycerate-dependent phosphoglycerate mutase: Entcl_3728.
9. 2-Phospho-D-glycerate <=> Phosphoenolpyruvate. 2-Phospho-D-glycerate <=> Phosphoenolpyruvate + H2O (R00658, EC 4.2.1.11). Catalysed by enolase 1/2/3: Entcl_0935.
10. Phosphoenolpyruvate <=> Pyruvate. ATP + Pyruvate <=> ADP + Phosphoenolpyruvate (R00200, EC 2.7.1.40). Catalysed by pyruvate kinase: Entcl_1936, Entcl_2127.

## Lysine biosynthesis, succinyl-DAP pathway, aspartate => lysine (module M00016, complete in this genome)
1. L-Aspartate <=> 4-Phospho-L-aspartate. ATP + L-Aspartate <=> ADP + 4-Phospho-L-aspartate (R00480, EC 2.7.2.4). Catalysed by aspartate kinase: Entcl_0244, Entcl_4142; bifunctional aspartokinase / homoserine dehydrogenase 1: Entcl_3716; bifunctional aspartokinase / homoserine dehydrogenase 2: Entcl_4334.
2. 4-Phospho-L-aspartate <=> L-Aspartate 4-semialdehyde. L-Aspartate 4-semialdehyde + Orthophosphate + NADP+ <=> 4-Phospho-L-aspartate + NADPH + H+ (R02291, EC 1.2.1.11). Catalysed by aspartate-semialdehyde dehydrogenase: Entcl_0307.
3. L-Aspartate 4-semialdehyde <=> (2S,4S)-4-Hydroxy-2,3,4,5-tetrahydrodipicolinate. L-Aspartate 4-semialdehyde + Pyruvate <=> (2S,4S)-4-Hydroxy-2,3,4,5-tetrahydrodipicolinate + H2O (R10147, EC 4.3.3.7). Catalysed by 4-hydroxy-tetrahydrodipicolinate synthase: Entcl_1290.
4. (2S,4S)-4-Hydroxy-2,3,4,5-tetrahydrodipicolinate <=> 2,3,4,5-Tetrahydrodipicolinate. 2,3,4,5-Tetrahydrodipicolinate + NAD+ + H2O <=> (2S,4S)-4-Hydroxy-2,3,4,5-tetrahydrodipicolinate + NADH + H+ (R04198, EC 1.17.1.8). Catalysed by 4-hydroxy-tetrahydrodipicolinate reductase: Entcl_3686. Alternatively: 2,3,4,5-Tetrahydrodipicolinate + NADP+ + H2O <=> (2S,4S)-4-Hydroxy-2,3,4,5-tetrahydrodipicolinate + NADPH + H+ (R04199, EC 1.17.1.8). Catalysed by 4-hydroxy-tetrahydrodipicolinate reductase: Entcl_3686.
5. 2,3,4,5-Tetrahydrodipicolinate <=> N-Succinyl-2-L-amino-6-oxoheptanedioate. Succinyl-CoA + 2,3,4,5-Tetrahydrodipicolinate + H2O <=> CoA + N-Succinyl-2-L-amino-6-oxoheptanedioate (R04365, EC 2.3.1.117). Catalysed by 2,3,4,5-tetrahydropyridine-2,6-dicarboxylate N-succinyltransferase: Entcl_3571.
6. N-Succinyl-2-L-amino-6-oxoheptanedioate <=> N-Succinyl-LL-2,6-diaminoheptanedioate. N-Succinyl-LL-2,6-diaminoheptanedioate + 2-Oxoglutarate <=> N-Succinyl-2-L-amino-6-oxoheptanedioate + L-Glutamate (R04475, EC 2.6.1.17). Catalysed by acetylornithine/N-succinyldiaminopimelate aminotransferase: Entcl_0368.
7. N-Succinyl-LL-2,6-diaminoheptanedioate <=> LL-2,6-Diaminoheptanedioate. N-Succinyl-LL-2,6-diaminoheptanedioate + H2O <=> Succinate + LL-2,6-Diaminoheptanedioate (R02734, EC 3.5.1.18). Catalysed by succinyl-diaminopimelate desuccinylase: Entcl_1297.
8. LL-2,6-Diaminoheptanedioate <=> meso-2,6-Diaminoheptanedioate (R02735, EC 5.1.1.7). Catalysed by diaminopimelate epimerase: Entcl_4226.
9. meso-2,6-Diaminoheptanedioate <=> L-Lysine. meso-2,6-Diaminoheptanedioate <=> L-Lysine + CO2 (R00451, EC 4.1.1.20). Catalysed by diaminopimelate decarboxylase: Entcl_0888.

## Methionine biosynthesis, aspartate => homoserine => methionine (module M00017, complete in this genome)
1. L-Aspartate <=> 4-Phospho-L-aspartate. Reaction R00480 (Entcl_0244, Entcl_4142, Entcl_3716, Entcl_4334), as in step 1 of module M00016.
2. 4-Phospho-L-aspartate <=> L-Aspartate 4-semialdehyde. Reaction R02291 (Entcl_0307), as in step 2 of module M00016.
3. L-Aspartate 4-semialdehyde <=> L-Homoserine. L-Homoserine + NAD+ <=> L-Aspartate 4-semialdehyde + NADH + H+ (R01773, EC 1.1.1.3). Catalysed by bifunctional aspartokinase / homoserine dehydrogenase 1: Entcl_3716; bifunctional aspartokinase / homoserine dehydrogenase 2: Entcl_4334. Alternatively: L-Homoserine + NADP+ <=> L-Aspartate 4-semialdehyde + NADPH + H+ (R01775, EC 1.1.1.3). Catalysed by bifunctional aspartokinase / homoserine dehydrogenase 1: Entcl_3716; bifunctional aspartokinase / homoserine dehydrogenase 2: Entcl_4334.
4. L-Homoserine <=> O-Succinyl-L-homoserine. Succinyl-CoA + L-Homoserine <=> CoA + O-Succinyl-L-homoserine (R01777, EC 2.3.1.46). Catalysed by homoserine O-succinyltransferase/O-acetyltransferase: Entcl_4152.
5. O-Succinyl-L-homoserine <=> L-Cystathionine. O-Succinyl-L-homoserine + L-Cysteine <=> L-Cystathionine + Succinate (R03260, EC 2.5.1.48). Catalysed by cystathionine gamma-synthase: Entcl_4335.
6. From the product of step 3: L-Homoserine <=> O-Phospho-L-homoserine. ATP + L-Homoserine <=> ADP + O-Phospho-L-homoserine (R01771, EC 2.7.1.39). Catalysed by homoserine kinase: Entcl_3715.
7. O-Phospho-L-homoserine <=> L-Cystathionine. Reaction R13363. No gene is listed for this step.
8. L-Cystathionine <=> L-Homocysteine. L-Cystathionine + H2O <=> L-Homocysteine + Ammonia + Pyruvate (R01286, EC 4.4.1.13). Catalysed by cysteine-S-conjugate beta-lyase: Entcl_0742, Entcl_2030; cysteine-S-conjugate beta-lyase: Entcl_0554, Entcl_2208.
9. L-Homocysteine <=> L-Methionine. 5-Methyltetrahydrofolate + L-Homocysteine <=> Tetrahydrofolate + L-Methionine (R00946, EC 2.1.1.13). Catalysed by 5-methyltetrahydrofolate--homocysteine methyltransferase: Entcl_4147. Alternatively: 5-Methyltetrahydropteroyltri-L-glutamate + L-Homocysteine <=> Tetrahydropteroyltri-L-glutamate + L-Methionine (R04405, EC 2.1.1.14). Catalysed by 5-methyltetrahydropteroyltriglutamate--homocysteine methyltransferase: Entcl_4207.

## Cobalamin biosynthesis, cobyrinate a,c-diamide => cobalamin (module M00122, complete in this genome)
1. Cob(II)yrinate a,c diamide <=> Adenosyl cobyrinate a,c diamide. 2 ATP + 2 Cob(II)yrinate a,c diamide + [Reduced NADPH---hemoprotein reductase] <=> 2 Triphosphate + 2 Adenosyl cobyrinate a,c diamide + [Oxidized NADPH---hemoprotein reductase] (R12184, EC 2.5.1.17). Catalysed by cob(I)alamin adenosyltransferase: Entcl_1726, Entcl_2519.
2. Adenosyl cobyrinate a,c diamide <=> Adenosyl cobyrinate hexaamide. Adenosyl cobyrinate a,c diamide + 4 L-Glutamine + 4 ATP + 4 H2O <=> Adenosyl cobyrinate hexaamide + 4 L-Glutamate + 4 Orthophosphate + 4 ADP (R05225, EC 6.3.5.10). Catalysed by adenosylcobyric acid synthase: Entcl_1778.
3. Adenosyl cobyrinate hexaamide <=> Adenosyl cobinamide. ATP + Adenosyl cobyrinate hexaamide + (R)-1-Aminopropan-2-ol <=> ADP + Orthophosphate + Adenosyl cobinamide (R07302, EC 6.3.1.10). Catalysed by adenosylcobinamide-phosphate synthase: Entcl_1763.
4. Adenosyl cobinamide <=> Adenosyl cobinamide phosphate. Adenosyl cobinamide + ATP <=> Adenosyl cobinamide phosphate + ADP (R05221, EC 2.7.1.156). Catalysed by adenosylcobinamide kinase / adenosylcobinamide-phosphate guanylyltransferase: Entcl_1779. Alternatively: Adenosyl cobinamide + GTP <=> Adenosyl cobinamide phosphate + GDP (R06558, EC 2.7.1.156). Catalysed by adenosylcobinamide kinase / adenosylcobinamide-phosphate guanylyltransferase: Entcl_1779.
Alternative to steps 3-4: Adenosyl cobyrinate hexaamide <=> Adenosyl cobinamide phosphate. Adenosyl cobyrinate hexaamide + D-1-Aminopropan-2-ol O-phosphate + ATP <=> Adenosyl cobinamide phosphate + ADP + Orthophosphate (R06529, EC 6.3.1.10). Catalysed by adenosylcobinamide-phosphate synthase: Entcl_1763.
5. Adenosyl cobinamide phosphate <=> Adenosine-GDP-cobinamide. Adenosyl cobinamide phosphate + GTP <=> Adenosine-GDP-cobinamide + Diphosphate (R05222, EC 2.7.7.62). Catalysed by adenosylcobinamide kinase / adenosylcobinamide-phosphate guanylyltransferase: Entcl_1779.
6. New starting compound: Dimethylbenzimidazole <=> N1-(5-Phospho-alpha-D-ribosyl)-5,6-dimethylbenzimidazole. Nicotinate D-ribonucleotide + Dimethylbenzimidazole <=> Nicotinate + N1-(5-Phospho-alpha-D-ribosyl)-5,6-dimethylbenzimidazole + H+ (R04148, EC 2.4.2.21). Catalysed by nicotinate-nucleotide--dimethylbenzimidazole phosphoribosyltransferase: Entcl_1782.
7. N1-(5-Phospho-alpha-D-ribosyl)-5,6-dimethylbenzimidazole <=> alpha-Ribazole. N1-(5-Phospho-alpha-D-ribosyl)-5,6-dimethylbenzimidazole + H2O <=> alpha-Ribazole + Orthophosphate (R04594, EC 3.1.3.73). Catalysed by alpha-ribazole phosphatase: Entcl_1781.
8. Adenosine-GDP-cobinamide + alpha-Ribazole <=> Cobamide coenzyme. Cobamide coenzyme + GMP <=> Adenosine-GDP-cobinamide + alpha-Ribazole (R05223, EC 2.7.8.26). Catalysed by adenosylcobinamide-GDP ribazoletransferase: Entcl_1780.

## Pimeloyl-ACP biosynthesis, BioC-BioH pathway, malonyl-ACP => pimeloyl-ACP (module M00572, complete in this genome)
1. Malonyl-[acyl-carrier protein] <=> Malonyl-[acp] methyl ester. S-Adenosyl-L-methionine + Malonyl-[acyl-carrier protein] <=> S-Adenosyl-L-homocysteine + Malonyl-[acp] methyl ester (R09543, EC 2.1.1.197). Catalysed by malonyl-CoA O-methyltransferase: Entcl_3048.
2. Malonyl-[acp] methyl ester <=> 3-Ketoglutaryl-[acp] methyl ester. Malonyl-[acp] methyl ester + Malonyl-[acyl-carrier protein] <=> 3-Ketoglutaryl-[acp] methyl ester + CO2 + Acyl-carrier protein (R10115, EC 2.3.1.179, 2.3.1.41). Catalysed by 3-oxoacyl-[acyl-carrier-protein] synthase I: Entcl_0258, Entcl_1402; 3-oxoacyl-[acyl-carrier-protein] synthase II: Entcl_0255, Entcl_2698.
3. 3-Ketoglutaryl-[acp] methyl ester <=> 3-Hydroxyglutaryl-[acp] methyl ester. 3-Ketoglutaryl-[acp] methyl ester + NADPH + H+ <=> 3-Hydroxyglutaryl-[acp] methyl ester + NADP+ (R10116, EC 1.1.1.100). Catalysed by 3-oxoacyl-[acyl-carrier protein] reductase: Entcl_0256, Entcl_0658, Entcl_2700, Entcl_3468.
4. 3-Hydroxyglutaryl-[acp] methyl ester <=> Enoylglutaryl-[acp] methyl ester. 3-Hydroxyglutaryl-[acp] methyl ester <=> Enoylglutaryl-[acp] methyl ester + H2O (R10117, EC 4.2.1.59). Catalysed by 3-hydroxyacyl-[acyl-carrier-protein] dehydratase: Entcl_2818, Entcl_3557.
5. Enoylglutaryl-[acp] methyl ester <=> Glutaryl-[acp] methyl ester. Enoylglutaryl-[acp] methyl ester + NADPH + H+ <=> Glutaryl-[acp] methyl ester + NADP+ (R10118, EC 1.3.1.10). Catalysed by enoyl-[acyl-carrier protein] reductase I: Entcl_2497.
6. Glutaryl-[acp] methyl ester <=> 3-Ketopimeloyl-[acp] methyl ester. Glutaryl-[acp] methyl ester + Malonyl-[acyl-carrier protein] <=> 3-Ketopimeloyl-[acp] methyl ester + CO2 + Acyl-carrier protein (R10119, EC 2.3.1.179, 2.3.1.41). Catalysed by 3-oxoacyl-[acyl-carrier-protein] synthase I: Entcl_0258, Entcl_1402; 3-oxoacyl-[acyl-carrier-protein] synthase II: Entcl_0255, Entcl_2698.
7. 3-Ketopimeloyl-[acp] methyl ester <=> 3-Hydroxypimeloyl-[acp] methyl ester. 3-Ketopimeloyl-[acp] methyl ester + NADPH + H+ <=> 3-Hydroxypimeloyl-[acp] methyl ester + NADP+ (R10120, EC 1.1.1.100). Catalysed by 3-oxoacyl-[acyl-carrier protein] reductase: Entcl_0256, Entcl_0658, Entcl_2700, Entcl_3468.
8. 3-Hydroxypimeloyl-[acp] methyl ester <=> Enoylpimeloyl-[acp] methyl ester. 3-Hydroxypimeloyl-[acp] methyl ester <=> Enoylpimeloyl-[acp] methyl ester + H2O (R10121, EC 4.2.1.59). Catalysed by 3-hydroxyacyl-[acyl-carrier-protein] dehydratase: Entcl_2818, Entcl_3557.
9. Enoylpimeloyl-[acp] methyl ester <=> Pimeloyl-[acyl-carrier protein] methyl ester. Enoylpimeloyl-[acp] methyl ester + NADPH + H+ <=> Pimeloyl-[acyl-carrier protein] methyl ester + NADP+ (R10122, EC 1.3.1.10). Catalysed by enoyl-[acyl-carrier protein] reductase I: Entcl_2497.
10. Pimeloyl-[acyl-carrier protein] methyl ester <=> Pimeloyl-[acyl-carrier protein]. Pimeloyl-[acyl-carrier protein] methyl ester + H2O <=> Pimeloyl-[acyl-carrier protein] + Methanol (R09725, EC 3.1.1.85). Catalysed by pimeloyl-[acyl-carrier protein] methyl ester esterase: Entcl_0323.

## Riboflavin biosynthesis, plants and bacteria, GTP => riboflavin/FMN/FAD (module M00125, complete in this genome)
1. GTP <=> 2,5-Diamino-6-(5-phospho-D-ribosylamino)pyrimidin-4(3H)-one. GTP + 4 H2O <=> Formate + 2,5-Diamino-6-(5-phospho-D-ribosylamino)pyrimidin-4(3H)-one + 2 Orthophosphate (R00425, EC 3.5.4.25). Catalysed by GTP cyclohydrolase II: Entcl_2509.
2. 2,5-Diamino-6-(5-phospho-D-ribosylamino)pyrimidin-4(3H)-one <=> 5-Amino-6-(5'-phosphoribosylamino)uracil. 2,5-Diamino-6-(5-phospho-D-ribosylamino)pyrimidin-4(3H)-one + H2O <=> 5-Amino-6-(5'-phosphoribosylamino)uracil + Ammonia (R03459, EC 3.5.4.26). Catalysed by diaminohydroxyphosphoribosylaminopyrimidine deaminase / 5-amino-6-(5-phosphoribosylamino)uracil reductase: Entcl_3398.
3. 5-Amino-6-(5'-phosphoribosylamino)uracil <=> 5-Amino-6-(5'-phospho-D-ribitylamino)uracil. 5-Amino-6-(5'-phospho-D-ribitylamino)uracil + NADP+ <=> 5-Amino-6-(5'-phosphoribosylamino)uracil + NADPH + H+ (R03458, EC 1.1.1.193). Catalysed by diaminohydroxyphosphoribosylaminopyrimidine deaminase / 5-amino-6-(5-phosphoribosylamino)uracil reductase: Entcl_3398.
